KBase model GCF_000022265.1: Peptidoglycan biosynthesis
Organism: Geotalea daltonii FRC-32
7 reactions and 4 genes.
The model file names no subsystems; reactions are grouped by the subsystem or pathway that their identifiers have in BiGG, VMH, KEGG or MetaCyc, so a group may be only a fragment of its pathway.

reaction | equation | compartment | EC | gene rule | PMID
Undecaprenyl-diphosphate phosphohydrolase | H2O + Bactoprenyl diphosphate => Phosphate + 2 H+ + Undecaprenylphosphate | cytosol | 3.6.1.27 | GEOB_RS02985 | -
UDPMurAc(oyl-L-Ala-D-gamma-Glu-L-Lys-D-Ala-D-Ala):undecaprenyl-phosphate phospho-N-acetylmuramoyl-pentapeptide-transferase | Undecaprenylphosphate + UDPMurAc(oyl-L-Ala-D-gamma-Glu-L-Lys-D-Ala-D-Ala) <=> UMP + MurAc(oyl-L-Ala-D-gamma-Glu-L-Lys-D-Ala-D-Ala)-diphospho- undecaprenol | cytosol | 2.7.8.13 | GEOB_RS03870 | -
UDP-N-acetylmuramoyl-L-alanyl-gamma-D-glutamyl-meso-2,6-diaminopimeloyl-D-alanyl-D-alanine:undecaprenyl-phosphate phospho-N-acetylmuramoyl-pentapeptide-transferase | Undecaprenylphosphate + UDP-N-acetylmuramoyl-L-alanyl-D-glutamyl-6-carboxy-L-lysyl-D-alanyl- D-alanine <=> UMP + Undecaprenyl-diphospho-N-acetylmuramoyl-L-alanyl-D-glutamyl-meso-2-6-diaminopimeloyl-D-alanyl-D-alanine | cytosol | 2.7.8.13 | GEOB_RS03870 | -
UDP-N-acetyl-D-glucosamine:undecaprenyl-diphospho-N-acetylmuramoyl-L-alanyl-gamma-D-glutamyl-meso-2,6-diaminopimeloyl-D-alanyl-D-alanine 4-beta-N-acetylglucosaminlytransferase | UDP-N-acetylglucosamine + Undecaprenyl-diphospho-N-acetylmuramoyl-L-alanyl-D-glutamyl-meso-2-6-diaminopimeloyl-D-alanyl-D-alanine <=> UDP + Undecaprenyl-diphospho-N-acetylmuramoyl--N-acetylglucosamine-L-ala-D-glu-meso-2-6-diaminopimeloyl-D-ala-D-ala | cytosol | 2.4.1.227 | GEOB_RS03885 | -
Undecaprenyl-diphospho-N-acetylmuramoyl-(N-acetylglucosamine)- | ATP + NH3 + Undecaprenyl-diphospho-N-acetylmuramoyl--N-acetylglucosamine-L-ala-D-glu-meso-2-6-diaminopimeloyl-D-ala-D-ala => ADP + Phosphate + H+ + Undecaprenyl-diphospho-N-acetylmuramoyl-(N-acetylglucosamine)-L-alanyl-D-glutaminyl-meso-2,6-diaminopimeloyl-D-alanyl-D-alanine | cytosol | 6.3.1.2 | GEOB_RS14845 | -
UDP-N-acetyl-D-glucosamine:N-acetyl-alpha-D-muramyl(oyl-L-Ala-gamma-D-Glu-L-Lys-D-Ala-D-Ala)-diphosphoundecaprenol 4-beta-N-acetylglucosaminlytransferase | UDP-N-acetylglucosamine + MurAc(oyl-L-Ala-D-gamma-Glu-L-Lys-D-Ala-D-Ala)-diphospho- undecaprenol <=> UDP + Undecaprenyl-diphospho-N-acetylmuramoyl-(N-acetylglucosamine)-L-alanyl-gamma-D-glutamyl-L-lysyl-D-alanyl-D-alanine | cytosol | 2.4.1.227 | GEOB_RS03885 | -
Undecaprenyl-diphospho-N-acetylmuramoyl-(N-acetylglucosamine)-L-alanyl-gamma-D-glutamyl-L-lysyl-D-alanyl-D-alanine:ammonia ligase (ADP-forming) | ATP + NH3 + Undecaprenyl-diphospho-N-acetylmuramoyl-(N-acetylglucosamine)-L-alanyl-gamma-D-glutamyl-L-lysyl-D-alanyl-D-alanine => ADP + Phosphate + H+ + Undecaprenyl-diphospho-N-acetylmuramoyl-(N-acetylglucosamine)-L-alanyl-D-isoglutaminyl-L-lysyl-D-alanyl-D-alanine | cytosol | 6.3.5.- | GEOB_RS14845 | -

Genes: GEOB_RS03885, GEOB_RS03870, GEOB_RS14845, GEOB_RS02985